One subsystem of Clostridium_thermocellum_DSM_1313_SEED_model (marcelo-nd/bacarena_DF), a genome-scale metabolic model of Acetivibrio thermocellus DSM 1313: 6 reactions and 4 genes.
The model file names no subsystems; reactions are grouped by the subsystem or pathway that their identifiers have in BiGG, VMH, KEGG or MetaCyc, so a group may be only a fragment of its pathway.

1. ammonia NAD oxidoreductase, EC 1.7.1.10, 1.7.99.1
   H2O + NAD + NH3 <-> NADH + 2 H+ + Hydroxylamine  (cytosol_0)
   Genes: fig|637887.3.peg.2390

2. reduced ferredoxin:dinitrogen oxidoreductase (ATP-hydrolysing), EC 1.18.6.1
   16 H2O + 16 ATP + N2 + 8 Reducedferredoxin <-> 16 ADP + 16 Phosphate + 2 NH3 + 6 H+ + 8 Oxidizedferredoxin + H2  (cytosol_0)
   Genes: fig|637887.3.peg.2558

3. ammonia:ferricytochrome-c oxidoreductase, EC 1.7.2.2
   2 H2O + 6 Cytochrome c3+ + NH3 -> 6 Cytochrome c2+ + 8 H+ + Nitrite  (cytosol_0)
   Genes: unknown gene

4. ammonium-hydroxide:NADP+ oxidoreductase, EC 1.6.6.-, 1.7.1.15, 1.7.1.4
   3 NADH + 5 H+ + Nitrite -> 2 H2O + 3 NAD + NH3  (cytosol_0)
   Genes: fig|637887.3.peg.2216 or fig|637887.3.peg.2215

5. Nitrite reductase NADPH, EC 1.7.1.4
   3 NADPH + 5 H+ + Nitrite -> 2 H2O + 3 NADP + NH3  (cytosol_0)
   Genes: fig|637887.3.peg.2216 or fig|637887.3.peg.2215

6. Ammonia:ferredoxin oxidoreductase, EC 1.7.7.1
   Nitrite + 6 Reducedferredoxin + 8 H+ -> NH3 + 6 Oxidizedferredoxin + 2 H2O  (cytosol_0)
   Genes: unknown gene

Subsystem: Nitrogen metabolism